One subsystem of Path2Models BMID000000142335, a genome-scale metabolic model of Mycobacterium tuberculosis 7199-99: 4 reactions and 4 genes.
The model assigns no subsystems; reactions are grouped by the KEGG pathway of their KEGG reaction, so a group may be only a fragment of its pathway. Arrows are two-way because the pipeline did not curate directions.

1. D-Ribulose-5-phosphate 3-epimerase, EC 5.1.3.1
   D-xylulose 5-phosphate(2-) <-> D-ribulose 5-phosphate(2-)  (intracellular)
   Genes: MT7199_1439

2. ATP:D-xylulose 5-phosphotransferase, EC 2.7.1.17
   H(+) + D-xylulose 5-phosphate(2-) + ADP <-> ATP + D-Xylulose  (intracellular)
   Genes: MT7199_0748

3. UTP:alpha-D-glucose-1-phosphate uridylyltransferase, EC 2.7.7.9
   H(+) + diphosphate(3-) + UDP-D-glucose(2-) <-> H(+) + UTP (3-) + alpha-D-glucose 1-phosphate(2-)  (intracellular)
   Genes: MT7199_1017

4. UDP-glucose:NAD+ 6-oxidoreductase, EC 1.1.1.22
   H2O + UDP-D-glucose(2-) + 2 NAD(+) <-> 3 H(+) + 2 NADH(2-) + UDP-alpha-D-glucuronate(3-)  (intracellular)
   Genes: MT7199_0328

Subsystem: Pentose and glucuronate interconversions